Fructose and mannose metabolism in Homo sapiens
Subsystem of blankName (saracardoso/Metabolic_Models), a genome-scale metabolic model of Homo sapiens. It holds 17 reactions and 27 genes.

- ATP + glyceraldehyde => ADP + GAP + H+ in the cytosol. MAR00454 (EC 2.7.1.28), no gene assigned. PMID 12125098. Closed in the default model.
- D-glucitol + NAD+ <=> fructose + H+ + NADH in the cytosol. MAR04315 (EC 1.1.1.14), encoded by SORD.
- ATP + fructose => ADP + fructose-6-phosphate + H+ in the cytosol. MAR04319 (EC 2.7.1.1), encoded by HKDC1 or HK1 or HK2 or HK3. PMID 16906315, 7061426, 7150652, 8717435. Closed in the default model.
- ATP + fructose-6-phosphate => ADP + fructose-2,6-bisphosphate + H+ in the cytosol. MAR04297 (EC 2.7.1.105), encoded by PFKFB4 or PFKFB2 or PFKFB1 or PFKFB3. PMID 7506254, 7688733. Closed in the default model.
- fructose-2,6-bisphosphate + H2O => fructose-6-phosphate + Pi in the cytosol. MAR04706 (EC 3.1.3.46, 3.1.3.11), encoded by TIGAR or DLX4 or PFKFB4 or PFKFB2 or PFKFB1 or PFKFB3. PMID 11245921, 12379646, 15170386, 15581487, 16316985, 2837207. Closed in the default model.
- fructose-6-phosphate <=> mannose-6-phosphate in the cytosol. MAR04383 (EC 5.3.1.8), encoded by MPI. PMID 10571009, 12231825, 15033941, 2085314, 7702210, 8381960.
- mannose-6-phosphate => mannose-1-phosphate in the cytosol. MAR04385 (EC 5.4.2.8), encoded by POLR3H or PMM1 or PMM2. PMID 10593562, 12889654, 15361947.
- GDP + H+ + mannose-1-phosphate => GDP-mannose + Pi in the cytosol. MAR04386 (EC 2.7.7.22, 2.7.7.13), encoded by GMPPA or RNF123 or GMPPB or AMIGO3. PMID 13876695.
- GDP-mannose => GDP-4-dehydro-6-deoxy-D-mannose + H2O in the cytosol. MAR04399 (EC 4.2.1.47), encoded by GMDS. PMID 9893952.
- GDP-4-dehydro-6-deoxy-D-mannose + H+ + NADH => GDP-L-fucose + NAD+ in the cytosol. MAR04400 (EC 1.1.1.271), encoded by GFUS. PMID 10410995, 2428310, 9603974.
- GDP-L-fucose + PPi <=> GTP + H+ + L-fucose-1-phosphate in the cytosol. MAR04401 (EC 2.7.7.30), encoded by TNNI3K or FPGT or FPGT-TNNI3K. PMID 5646162, 6251080.
- 6-deoxy-L-galactose + ATP <=> ADP + H+ + L-fucose-1-phosphate in the cytosol. MAR04402 (EC 2.7.1.52), encoded by FCSK. PMID 12056818, 12413479.
- GDP-4-dehydro-6-deoxy-D-mannose + H+ + NADPH => GDP-L-fucose + NADP+ in the cytosol. MAR08768 (EC 1.1.1.271), encoded by GFUS.
- GTP + H+ + mannose-1-phosphate => GDP-mannose + PPi in the cytosol. MAR04387 (EC 2.7.7.13), encoded by GMPPA or GMPPB or AMIGO3. PMID 10025667, 8549746, 9451026. Closed in the default model.
- D-glucitol + NADP+ <=> glucose + H+ + NADPH in the cytosol. MAR04316 (EC 1.1.1.21), encoded by AKR1B1 or AKR1B10.
- ATP + mannose => ADP + H+ + mannose-6-phosphate in the cytosol. MAR04490 (EC 2.7.1.1), encoded by HKDC1 or HK1 or HK2 or HK3. PMID 16906315, 7061426, 7150652, 8717435. Closed in the default model.
- D-glucitol + NAD+ => glucose + H+ + NADH in the cytosol. Aldehyde Reductase (EC 1.1.1.21), no gene assigned. PMID 9537432. Closed in the default model.

Genes: PFKFB4, PFKFB2, PFKFB1, PFKFB3, SORD, AKR1B1, AKR1B10, HKDC1, HK1, HK2, HK3, MPI, POLR3H, PMM1, PMM2, GMPPA, RNF123, GMPPB, AMIGO3, GMDS, GFUS, TNNI3K, FPGT, FPGT-TNNI3K, FCSK, TIGAR, DLX4